# Cardiolipin Biosynthesis CL(20:4(5Z,8Z,11Z,14Z)/16:0/18:2(9Z,12Z)/20:5(5Z,8Z,11Z,14Z,17Z)) (SMP0312740)

Organism: Mus musculus
Category: Metabolite Pathway / Metabolic

## Summary
Cardiolipin (CL) is an important component of the inner mitochondrial membrane where it constitutes about 20% of the total lipid composition. It is essential for the optimal function of numerous enzymes that are involved in mitochondrial energy metabolism (Wikipedia). Cardiolipin biosynthesis occurs mainly in the mitochondria, but there also exists an alternative synthesis route for CDP-diacylglycerol that takes place in the endoplasmic reticulum. This second route may supplement this pathway. All membrane-localized enzymes are coloured dark green in the image. First, dihydroxyacetone phosphate (or glycerone phosphate) from glycolysis is used by the cytosolic enzyme glycerol-3-phosphate dehydrogenase [NAD(+)] to synthesize sn-glycerol 3-phosphate. Second, the mitochondrial outer membrane enzyme glycerol-3-phosphate acyltransferase esterifies an acyl-group to the sn-1 position of sn-glycerol 3-phosphate to form 1-acyl-sn-glycerol 3-phosphate (lysophosphatidic acid or LPA). Third, the enzyme 1-acyl-sn-glycerol-3-phosphate acyltransferase converts LPA into phosphatidic acid (PA or 1,2-diacyl-sn-glycerol 3-phosphate) by esterifying an acyl-group to the sn-2 position of the glycerol backbone. PA is then transferred to the inner mitochondrial membrane to continue cardiolipin synthesis. Fourth, magnesium-dependent phosphatidate cytidylyltransferase catalyzes the conversion of PA into CDP-diacylglycerol. Fifth, CDP-diacylglycerol--glycerol-3-phosphate 3-phosphatidyltransferase synthesizes phosphatidylglycerophosphate (PGP). Sixth, phosphatidylglycerophosphatase and protein-tyrosine phosphatase dephosphorylates PGP to form phosphatidylglycerol (PG). Last, cardiolipin synthase catalyzes the synthesis of cardiolipin by transferring a phosphatidyl group from a second CDP-diacylglycerol to PG. It requires a divalent metal cation cofactor.

## Reactions among these elements
1. Cytidine triphosphate + PA(20:4(5Z,8Z,11Z,14Z)/16:0) => Pyrophosphate + CDP-DG(20:4(5Z,8Z,11Z,14Z)/16:0); catalysed by Phosphatidate cytidylyltransferase 2 (Cds2)
2. Dihydroxyacetone phosphate + NADH => Glycerol 3-phosphate + NAD; catalysed by Glycerol-3-phosphate dehydrogenase [NAD(+)], cytoplasmic (Gpd1)
3. CDP-DG(20:4(5Z,8Z,11Z,14Z)/16:0) + Glycerol 3-phosphate => PGP(20:4(5Z,8Z,11Z,14Z)/16:0) + Cytidine monophosphate; catalysed by CDP-diacylglycerol--glycerol-3-phosphate 3-phosphatidyltransferase, mitochondrial (Pgs1)
4. Arachidonyl-CoA + Glycerol 3-phosphate => Coenzyme A + LysoPA(20:4(5Z,8Z,11Z,14Z)/0:0); catalysed by Glycerol-3-phosphate acyltransferase (Gpam)

## Proteins
Glycerol-3-phosphate dehydrogenase [NAD(+)], cytoplasmic (Gpd1, P13707); Glycerol-3-phosphate dehydrogenase [NAD(+)], cytoplasmic (Gpd1, Q5DTS5); 1-Acyl-sn-glycerol-3-phosphate acyltransferase epsilon (Agpat5, Q9D1E8); 1-acyl-sn-glycerol-3-phosphate acyltransferase epsilon (Agpat5, Q8CGN6); Phosphatidate cytidylyltransferase 2 (Cds2, Q99L43); Phosphatidate cytidylyltransferase 2 (Cds2, Q6NSU1); CDP-diacylglycerol--glycerol-3-phosphate 3-phosphatidyltransferase, mitochondrial (Pgs1, Q8BHF7); CDP-diacylglycerol--glycerol-3-phosphate 3-phosphatidyltransferase, mitochondrial (Pgs1, Q8R4R7); Phosphatidylglycerophosphatase and protein-tyrosine phosphatase 1 (Ptpmt1, Q66GT5); Phosphatidylglycerophosphatase and protein-tyrosine phosphatase 1 (Ptpmt1, Q9D622); Glycerol-3-phosphate acyltransferase; Cardiolipin synthase

## Genes in the diagram
Gpam, Crls1

## Metabolites
Arachidonyl-CoA; CDP-DG(18:2(9Z,12Z)/20:5(5Z,8Z,11Z,14Z,17Z)); CDP-DG(20:4(5Z,8Z,11Z,14Z)/16:0); Coenzyme A; Cytidine monophosphate; Cytidine triphosphate; Dihydroxyacetone phosphate; Glycerol 3-phosphate; Hydrogen Ion; LysoPA(20:4(5Z,8Z,11Z,14Z)/0:0); NAD; NADH; PA(20:4(5Z,8Z,11Z,14Z)/16:0); PG(16:0/16:0); PGP(20:4(5Z,8Z,11Z,14Z)/16:0); Phosphate; Pyrophosphate; Water

## References
PMID 3027100, PMID 3755721, PMID 3015943, PMID 1721057, PMID 16682971, PMID 16141072